A KEGG organism pathway
Organism: Dehalococcoides mccartyi CG1 (Prokaryotes > Bacteria > Chloroflexota > Dehalococcoides) (part 1 of 3)
Derived from the reference map by orthology, which does not show that the pathway is active here.

[Reaction sequence 1]
Step 1: Pyruvate <=> (S)-2-Acetolactate. (S)-2-Acetolactate + CO2 <=> 2 Pyruvate (R00226, EC 2.2.1.6). Catalysed by acetolactate synthase I/II/III large subunit: X792_03880; acetolactate synthase I/III small subunit: X792_03875.
Step 2: (S)-2-Acetolactate <=> 3-Hydroxy-3-methyl-2-oxobutanoic acid (R05071, EC 1.1.1.86). Catalysed by ketol-acid reductoisomerase: X792_03870.
Step 3: 3-Hydroxy-3-methyl-2-oxobutanoic acid => (R)-2,3-Dihydroxy-3-methylbutanoate. (R)-2,3-Dihydroxy-3-methylbutanoate + NADP+ <=> 3-Hydroxy-3-methyl-2-oxobutanoic acid + NADPH + H+ (R04440, EC 1.1.1.86). Catalysed by ketol-acid reductoisomerase: X792_03870.
* Alternative to steps 2-3: (S)-2-Acetolactate => (R)-2,3-Dihydroxy-3-methylbutanoate. (R)-2,3-Dihydroxy-3-methylbutanoate + NADP+ <=> (S)-2-Acetolactate + NADPH + H+ (R04439, EC 1.1.1.86). Catalysed by ketol-acid reductoisomerase: X792_03870.
Step 4: (R)-2,3-Dihydroxy-3-methylbutanoate <=> 3-Methyl-2-oxobutanoic acid. (R)-2,3-Dihydroxy-3-methylbutanoate <=> 3-Methyl-2-oxobutanoic acid + H2O (R04441, EC 4.2.1.9). Catalysed by dihydroxy-acid dehydratase: X792_03885.
Step 5: 3-Methyl-2-oxobutanoic acid <=> L-Valine. L-Valine + 2-Oxoglutarate <=> 3-Methyl-2-oxobutanoic acid + L-Glutamate (R01214, EC 2.6.1.42). Catalysed by branched-chain amino acid aminotransferase: X792_00045.
Step 6: New starting compound: 2-Oxobutanoate <=> (S)-2-Aceto-2-hydroxybutanoate. Pyruvate + 2-Oxobutanoate <=> (S)-2-Aceto-2-hydroxybutanoate + CO2 (R08648, EC 2.2.1.6). Catalysed by acetolactate synthase I/II/III large subunit: X792_03880; acetolactate synthase I/III small subunit: X792_03875.
Step 7: (S)-2-Aceto-2-hydroxybutanoate <=> (R)-3-Hydroxy-3-methyl-2-oxopentanoate (R05069, EC 1.1.1.86). Catalysed by ketol-acid reductoisomerase: X792_03870.
Step 8: (R)-3-Hydroxy-3-methyl-2-oxopentanoate => (R)-2,3-Dihydroxy-3-methylpentanoate. (R)-2,3-Dihydroxy-3-methylpentanoate + NADP+ <=> (R)-3-Hydroxy-3-methyl-2-oxopentanoate + NADPH + H+ (R05068, EC 1.1.1.86). Catalysed by ketol-acid reductoisomerase: X792_03870.
Step 9: (R)-2,3-Dihydroxy-3-methylpentanoate <=> (S)-3-Methyl-2-oxopentanoic acid. (R)-2,3-Dihydroxy-3-methylpentanoate <=> (S)-3-Methyl-2-oxopentanoic acid + H2O (R05070, EC 4.2.1.9). Catalysed by dihydroxy-acid dehydratase: X792_03885.
Step 10: (S)-3-Methyl-2-oxopentanoic acid <=> L-Isoleucine. L-Isoleucine + 2-Oxoglutarate <=> (S)-3-Methyl-2-oxopentanoic acid + L-Glutamate (R02199, EC 2.6.1.42). Catalysed by branched-chain amino acid aminotransferase: X792_00045.

[Reaction sequence 2]
Step 1: Cob(II)yrinate a,c diamide <=> Adenosyl cobyrinate a,c diamide. 2 ATP + 2 Cob(II)yrinate a,c diamide + [Reduced NADPH---hemoprotein reductase] <=> 2 Triphosphate + 2 Adenosyl cobyrinate a,c diamide + [Oxidized NADPH---hemoprotein reductase] (R12184, EC 2.5.1.17). Catalysed by cob(I)alamin adenosyltransferase: X792_00385, X792_05345, X792_05630.
Step 2: Adenosyl cobyrinate a,c diamide <=> Adenosyl cobyrinate hexaamide. Adenosyl cobyrinate a,c diamide + 4 L-Glutamine + 4 ATP + 4 H2O <=> Adenosyl cobyrinate hexaamide + 4 L-Glutamate + 4 Orthophosphate + 4 ADP (R05225, EC 6.3.5.10). Catalysed by adenosylcobyric acid synthase: X792_04235.
Step 3: Adenosyl cobyrinate hexaamide <=> Adenosyl cobinamide. ATP + Adenosyl cobyrinate hexaamide + (R)-1-Aminopropan-2-ol <=> ADP + Orthophosphate + Adenosyl cobinamide (R07302, EC 6.3.1.10). Catalysed by adenosylcobinamide-phosphate synthase: X792_00380, X792_03170, X792_05340.
Step 4: Adenosyl cobinamide <=> Adenosyl cobinamide phosphate. Adenosyl cobinamide + ATP <=> Adenosyl cobinamide phosphate + ADP (R05221, EC 2.7.1.156). Catalysed by adenosylcobinamide kinase / adenosylcobinamide-phosphate guanylyltransferase: X792_03200. Alternatively: Adenosyl cobinamide + GTP <=> Adenosyl cobinamide phosphate + GDP (R06558, EC 2.7.1.156). Catalysed by adenosylcobinamide kinase / adenosylcobinamide-phosphate guanylyltransferase: X792_03200.
* Alternative to steps 3-4: Adenosyl cobyrinate hexaamide <=> Adenosyl cobinamide phosphate. Adenosyl cobyrinate hexaamide + D-1-Aminopropan-2-ol O-phosphate + ATP <=> Adenosyl cobinamide phosphate + ADP + Orthophosphate (R06529, EC 6.3.1.10). Catalysed by adenosylcobinamide-phosphate synthase: X792_00380, X792_03170, X792_05340.
Step 5: Adenosyl cobinamide phosphate <=> Adenosine-GDP-cobinamide. Adenosyl cobinamide phosphate + GTP <=> Adenosine-GDP-cobinamide + Diphosphate (R05222, EC 2.7.7.62). Catalysed by adenosylcobinamide kinase / adenosylcobinamide-phosphate guanylyltransferase: X792_03200.
Step 6: New starting compound: Dimethylbenzimidazole <=> N1-(5-Phospho-alpha-D-ribosyl)-5,6-dimethylbenzimidazole. Nicotinate D-ribonucleotide + Dimethylbenzimidazole <=> Nicotinate + N1-(5-Phospho-alpha-D-ribosyl)-5,6-dimethylbenzimidazole + H+ (R04148, EC 2.4.2.21). Catalysed by nicotinate-nucleotide--dimethylbenzimidazole phosphoribosyltransferase: X792_03185.
Step 7: N1-(5-Phospho-alpha-D-ribosyl)-5,6-dimethylbenzimidazole <=> alpha-Ribazole. N1-(5-Phospho-alpha-D-ribosyl)-5,6-dimethylbenzimidazole + H2O <=> alpha-Ribazole + Orthophosphate (R04594, EC 3.1.3.73). Catalysed by alpha-ribazole phosphatase: X792_03195.
Step 8: Adenosine-GDP-cobinamide + alpha-Ribazole <=> Cobamide coenzyme. Cobamide coenzyme + GMP <=> Adenosine-GDP-cobinamide + alpha-Ribazole (R05223, EC 2.7.8.26). Catalysed by adenosylcobinamide-GDP ribazoletransferase: X792_03190.

[Reaction sequence 3]
Step 1: L-Aspartate <=> 4-Phospho-L-aspartate. ATP + L-Aspartate <=> ADP + 4-Phospho-L-aspartate (R00480, EC 2.7.2.4). Catalysed by aspartate kinase: X792_08175.
Step 2: 4-Phospho-L-aspartate <=> L-Aspartate 4-semialdehyde. L-Aspartate 4-semialdehyde + Orthophosphate + NADP+ <=> 4-Phospho-L-aspartate + NADPH + H+ (R02291, EC 1.2.1.11). Catalysed by aspartate-semialdehyde dehydrogenase: X792_04430.
Step 3: L-Aspartate 4-semialdehyde <=> (2S,4S)-4-Hydroxy-2,3,4,5-tetrahydrodipicolinate. L-Aspartate 4-semialdehyde + Pyruvate <=> (2S,4S)-4-Hydroxy-2,3,4,5-tetrahydrodipicolinate + H2O (R10147, EC 4.3.3.7). Catalysed by 4-hydroxy-tetrahydrodipicolinate synthase: X792_04435.
Step 4: (2S,4S)-4-Hydroxy-2,3,4,5-tetrahydrodipicolinate <=> 2,3,4,5-Tetrahydrodipicolinate. 2,3,4,5-Tetrahydrodipicolinate + NAD+ + H2O <=> (2S,4S)-4-Hydroxy-2,3,4,5-tetrahydrodipicolinate + NADH + H+ (R04198, EC 1.17.1.8). Catalysed by 4-hydroxy-tetrahydrodipicolinate reductase: X792_04425. Alternatively: 2,3,4,5-Tetrahydrodipicolinate + NADP+ + H2O <=> (2S,4S)-4-Hydroxy-2,3,4,5-tetrahydrodipicolinate + NADPH + H+ (R04199, EC 1.17.1.8). Catalysed by 4-hydroxy-tetrahydrodipicolinate reductase: X792_04425.
Step 5: 2,3,4,5-Tetrahydrodipicolinate <=> LL-2,6-Diaminoheptanedioate. LL-2,6-Diaminoheptanedioate + 2-Oxoglutarate <=> 2,3,4,5-Tetrahydrodipicolinate + L-Glutamate + H2O (R07613, EC 2.6.1.83). Catalysed by LL-diaminopimelate aminotransferase: X792_03425.
Step 6: LL-2,6-Diaminoheptanedioate <=> meso-2,6-Diaminoheptanedioate (R02735, EC 5.1.1.7). Catalysed by diaminopimelate epimerase: X792_03430.
Step 7: meso-2,6-Diaminoheptanedioate <=> L-Lysine. meso-2,6-Diaminoheptanedioate <=> L-Lysine + CO2 (R00451, EC 4.1.1.20). Catalysed by diaminopimelate decarboxylase: X792_02590.

[Reaction sequence 4]
Step 1: L-Glutamate <=> N-Acetyl-L-glutamate. Acetyl-CoA + L-Glutamate <=> CoA + N-Acetyl-L-glutamate (R00259, EC 2.3.1.1). Catalysed by amino-acid N-acetyltransferase: X792_02205; glutamate N-acetyltransferase / amino-acid N-acetyltransferase: X792_05840.
Step 2: N-Acetyl-L-glutamate <=> N-Acetyl-L-glutamate 5-phosphate. ATP + N-Acetyl-L-glutamate <=> ADP + N-Acetyl-L-glutamate 5-phosphate (R02649, EC 2.7.2.8). Catalysed by acetylglutamate kinase: X792_05845.
Step 3: N-Acetyl-L-glutamate 5-phosphate <=> N-Acetyl-L-glutamate 5-semialdehyde. N-Acetyl-L-glutamate 5-semialdehyde + Orthophosphate + NADP+ <=> N-Acetyl-L-glutamate 5-phosphate + NADPH + H+ (R03443, EC 1.2.1.38). Catalysed by N-acetyl-gamma-glutamyl-phosphate reductase: argC (X792_08140).
Step 4: N-Acetyl-L-glutamate 5-semialdehyde <=> N-Acetylornithine. N-Acetylornithine + 2-Oxoglutarate <=> N-Acetyl-L-glutamate 5-semialdehyde + L-Glutamate (R02283, EC 2.6.1.11). Catalysed by acetylornithine/N-succinyldiaminopimelate aminotransferase: X792_05850.
Step 5: N-Acetylornithine <=> L-Ornithine. N-Acetylornithine + L-Glutamate <=> L-Ornithine + N-Acetyl-L-glutamate (R02282, EC 2.3.1.35). Catalysed by glutamate N-acetyltransferase / amino-acid N-acetyltransferase: X792_05840.

[Reaction sequence 5]
Step 1: IMP <=> Xanthosine 5'-phosphate. IMP + NAD+ + H2O <=> Xanthosine 5'-phosphate + NADH + H+ (R01130, EC 1.1.1.205). Catalysed by IMP dehydrogenase: X792_01845.
Step 2: Xanthosine 5'-phosphate <=> GMP. ATP + Xanthosine 5'-phosphate + Ammonia <=> AMP + Diphosphate + GMP (R01230, EC 6.3.5.2). Catalysed by GMP synthase (glutamine-hydrolysing): guaA (X792_03895). Alternatively: ATP + Xanthosine 5'-phosphate + L-Glutamine + H2O <=> AMP + Diphosphate + GMP + L-Glutamate (R01231, EC 6.3.5.2). Catalysed by GMP synthase (glutamine-hydrolysing): guaA.
Step 3: GMP <=> GDP. ATP + GMP <=> ADP + GDP (R00332, EC 2.7.4.8). Catalysed by guanylate kinase: gmk (X792_00180).
Step 4: GDP <=> GTP. ATP + GDP <=> ADP + GTP (R00330, EC 2.7.4.6). Catalysed by nucleoside-diphosphate kinase: X792_01890.

[Reaction sequence 6]
Step 1: UMP <=> UDP. ATP + UMP <=> ADP + UDP (R00158, EC 2.7.4.22). Catalysed by uridylate kinase: pyrH (X792_01800).
Step 2: UDP <=> UTP. ATP + UDP <=> ADP + UTP (R00156, EC 2.7.4.6). Catalysed by nucleoside-diphosphate kinase: X792_01890.
Step 3: UTP <=> CTP. ATP + UTP + Ammonia <=> ADP + Orthophosphate + CTP (R00571, EC 6.3.4.2). Catalysed by CTP synthase: pyrG (X792_06610). Alternatively: ATP + UTP + L-Glutamine + H2O <=> ADP + Orthophosphate + CTP + L-Glutamate (R00573, EC 6.3.4.2). Catalysed by CTP synthase: pyrG.
Step 4: CTP <=> CDP. ATP + CDP <=> ADP + CTP (R00570, EC 2.7.4.6). Catalysed by nucleoside-diphosphate kinase: X792_01890.

[Reaction sequence 7]
Step 1: L-Aspartate <=> Iminoaspartate. L-Aspartate + Oxygen <=> Iminoaspartate + Hydrogen peroxide (R00481, EC 1.4.3.16). Catalysed by L-aspartate oxidase: X792_06475.
Step 2: Iminoaspartate <=> Quinolinate. Quinolinate + 2 H2O + Orthophosphate <=> Iminoaspartate + Glycerone phosphate (R04292, EC 2.5.1.72). Catalysed by quinolinate synthase: X792_07965.
Step 3: Quinolinate <=> Nicotinate D-ribonucleotide. Nicotinate D-ribonucleotide + Diphosphate + CO2 <=> Quinolinate + 5-Phospho-alpha-D-ribose 1-diphosphate (R03348, EC 2.4.2.19). Catalysed by nicotinate-nucleotide pyrophosphorylase (carboxylating): X792_06470.
Step 4: Nicotinate D-ribonucleotide <=> Deamino-NAD+. ATP + Nicotinate D-ribonucleotide <=> Diphosphate + Deamino-NAD+ (R03005, EC 2.7.7.18). Catalysed by nicotinate-nucleotide adenylyltransferase: X792_00015.
Step 5: Deamino-NAD+ <=> NAD+. ATP + Deamino-NAD+ + L-Glutamine + H2O <=> AMP + Diphosphate + NAD+ + L-Glutamate (R00257, EC 6.3.5.1). Catalysed by NAD+ synthase (glutamine-hydrolysing): X792_05260.

[Reaction sequence 8]
Step 1: D-Fructose 6-phosphate + D-Glyceraldehyde 3-phosphate <=> D-Erythrose 4-phosphate + D-Xylulose 5-phosphate (R01067, EC 2.2.1.1). Catalysed by transketolase: X792_03130.
Step 2: D-Erythrose 4-phosphate + D-Fructose 6-phosphate <=> Sedoheptulose 7-phosphate + D-Glyceraldehyde 3-phosphate. Sedoheptulose 7-phosphate + D-Glyceraldehyde 3-phosphate <=> D-Erythrose 4-phosphate + D-Fructose 6-phosphate (R08575, EC 2.2.1.2). Catalysed by transaldolase: X792_06605.
Step 3: Sedoheptulose 7-phosphate + D-Glyceraldehyde 3-phosphate <=> D-Ribose 5-phosphate + D-Xylulose 5-phosphate (R01641, EC 2.2.1.1). Catalysed by transketolase: X792_03130.
Step 4: D-Xylulose 5-phosphate <=> D-Ribulose 5-phosphate. D-Ribulose 5-phosphate <=> D-Xylulose 5-phosphate (R01529, EC 5.1.3.1). Catalysed by ribulose-phosphate 3-epimerase: X792_03120.
Step 5: D-Ribulose 5-phosphate <=> D-Ribose 5-phosphate. D-Ribose 5-phosphate <=> D-Ribulose 5-phosphate (R01056, EC 5.3.1.6). Catalysed by ribose 5-phosphate isomerase B: X792_03125.

[Reaction sequence 9]
Step 1: Pantothenate <=> D-4'-Phosphopantothenate. ATP + Pantothenate <=> ADP + D-4'-Phosphopantothenate (R03018, EC 2.7.1.33). Catalysed by type III pantothenate kinase: X792_02060.
Step 2: D-4'-Phosphopantothenate <=> (R)-4'-Phosphopantothenoyl-L-cysteine. CTP + D-4'-Phosphopantothenate + L-Cysteine <=> CMP + Diphosphate + (R)-4'-Phosphopantothenoyl-L-cysteine (R04231, EC 6.3.2.5). Catalysed by phosphopantothenoylcysteine decarboxylase / phosphopantothenate---cysteine ligase: X792_02065.
Step 3: (R)-4'-Phosphopantothenoyl-L-cysteine <=> Pantetheine 4'-phosphate. (R)-4'-Phosphopantothenoyl-L-cysteine <=> Pantetheine 4'-phosphate + CO2 (R03269, EC 4.1.1.36). Catalysed by phosphopantothenoylcysteine decarboxylase / phosphopantothenate---cysteine ligase: X792_02065.
Step 4: Pantetheine 4'-phosphate <=> Dephospho-CoA. ATP + Pantetheine 4'-phosphate <=> Diphosphate + Dephospho-CoA (R03035, EC 2.7.7.3). Catalysed by pantetheine-phosphate adenylyltransferase: X792_01350.
Step 5: Dephospho-CoA <=> CoA. ATP + Dephospho-CoA <=> ADP + CoA (R00130, EC 2.7.1.24). Catalysed by dephospho-CoA kinase: X792_06185.

[Reaction sequence 10]
Step 1: IMP <=> N6-(1,2-Dicarboxyethyl)-AMP. GTP + IMP + L-Aspartate <=> GDP + Orthophosphate + N6-(1,2-Dicarboxyethyl)-AMP (R01135, EC 6.3.4.4). Catalysed by adenylosuccinate synthase: X792_04450.
Step 2: N6-(1,2-Dicarboxyethyl)-AMP <=> AMP. N6-(1,2-Dicarboxyethyl)-AMP <=> Fumarate + AMP (R01083, EC 4.3.2.2). Catalysed by adenylosuccinate lyase: X792_03915.
Step 3: AMP <=> ADP. ATP + AMP <=> 2 ADP (R00127, EC 2.7.4.3). Catalysed by adenylate kinase: X792_02395.
Step 4: ADP <=> ATP. ATP + NDP <=> ADP + Nucleoside triphosphate (R00331, EC 2.7.4.6). Catalysed by nucleoside-diphosphate kinase: X792_01890.

[Reaction sequence 11]
Step 1: 3-Methyl-2-oxobutanoic acid + Acetyl-CoA <=> alpha-Isopropylmalate. alpha-Isopropylmalate + CoA <=> Acetyl-CoA + 3-Methyl-2-oxobutanoic acid + H2O (R01213, EC 2.3.3.13). Catalysed by 2-isopropylmalate synthase: X792_03840, X792_03865.
Step 2: alpha-Isopropylmalate => (2R,3S)-3-Isopropylmalate. alpha-Isopropylmalate <=> 2-Isopropylmaleate + H2O (R03968, EC 4.2.1.33). Catalysed by 3-isopropylmalate/(R)-2-methylmalate dehydratase large subunit: X792_02160, X792_03855; 3-isopropylmalate/(R)-2-methylmalate dehydratase small subunit: X792_02165, leuD (X792_03850). Then: (2R,3S)-3-Isopropylmalate <=> 2-Isopropylmaleate + H2O (R04001, EC 4.2.1.33). Catalysed by 3-isopropylmalate/(R)-2-methylmalate dehydratase large subunit: X792_02160, X792_03855; 3-isopropylmalate/(R)-2-methylmalate dehydratase small subunit: X792_02165, leuD.
Step 3: (2R,3S)-3-Isopropylmalate <=> 4-Methyl-2-oxopentanoate. (2R,3S)-3-Isopropylmalate + NAD+ <=> (2S)-2-Isopropyl-3-oxosuccinate + NADH + H+ (R04426, EC 1.1.1.85). Catalysed by 3-isopropylmalate dehydrogenase: X792_03845. Then: 4-Methyl-2-oxopentanoate + CO2 <=> (2S)-2-Isopropyl-3-oxosuccinate (R01652). Non-enzymatic.

[Reaction sequence 12]
Step 1: D-Fructose 6-phosphate <=> D-Glucosamine 6-phosphate. L-Glutamine + D-Fructose 6-phosphate <=> L-Glutamate + D-Glucosamine 6-phosphate (R00768, EC 2.6.1.16). Catalysed by glutamine---fructose-6-phosphate transaminase (isomerizing): X792_02575.
Step 2: D-Glucosamine 6-phosphate <=> alpha-D-Glucosamine 1-phosphate. alpha-D-Glucosamine 1-phosphate <=> D-Glucosamine 6-phosphate (R02060, EC 5.4.2.10). Catalysed by phosphoglucosamine mutase: X792_02560.
Step 3: alpha-D-Glucosamine 1-phosphate <=> N-Acetyl-alpha-D-glucosamine 1-phosphate. Acetyl-CoA + alpha-D-Glucosamine 1-phosphate <=> CoA + N-Acetyl-alpha-D-glucosamine 1-phosphate (R05332, EC 2.3.1.157). Catalysed by bifunctional UDP-N-acetylglucosamine pyrophosphorylase / glucosamine-1-phosphate N-acetyltransferase: X792_02565.
Step 4: N-Acetyl-alpha-D-glucosamine 1-phosphate <=> UDP-N-acetyl-alpha-D-glucosamine. UTP + N-Acetyl-alpha-D-glucosamine 1-phosphate <=> Diphosphate + UDP-N-acetyl-alpha-D-glucosamine (R00416, EC 2.7.7.23). Catalysed by bifunctional UDP-N-acetylglucosamine pyrophosphorylase / glucosamine-1-phosphate N-acetyltransferase: X792_02565.

[Reaction sequence 13]
Step 1: L-Glutamate <=> L-Glutamyl 5-phosphate. ATP + L-Glutamate <=> ADP + L-Glutamyl 5-phosphate (R00239, EC 2.7.2.11). Catalysed by glutamate 5-kinase: X792_05970.
Step 2: L-Glutamyl 5-phosphate <=> L-Glutamate 5-semialdehyde. L-Glutamate 5-semialdehyde + Orthophosphate + NADP+ <=> L-Glutamyl 5-phosphate + NADPH + H+ (R03313, EC 1.2.1.41). Catalysed by glutamate-5-semialdehyde dehydrogenase: X792_06000.
Step 3: L-Glutamate 5-semialdehyde <=> (S)-1-Pyrroline-5-carboxylate. L-Glutamate 5-semialdehyde <=> (S)-1-Pyrroline-5-carboxylate + H2O (R03314). Non-enzymatic.
Step 4: (S)-1-Pyrroline-5-carboxylate <=> L-Proline. L-Proline + NADP+ <=> (S)-1-Pyrroline-5-carboxylate + NADPH + H+ (R01251, EC 1.5.1.2). Catalysed by pyrroline-5-carboxylate reductase: X792_01365.

[Reaction sequence 14]
Step 1: Carbamoyl phosphate + L-Ornithine <=> L-Citrulline. Carbamoyl phosphate + L-Ornithine <=> Orthophosphate + L-Citrulline (R01398, EC 2.1.3.3). Catalysed by ornithine carbamoyltransferase: X792_06535.
Step 2: L-Citrulline + L-Aspartate <=> N-(L-Arginino)succinate. ATP + L-Citrulline + L-Aspartate <=> AMP + Diphosphate + N-(L-Arginino)succinate (R01954, EC 6.3.4.5). Catalysed by argininosuccinate synthase: X792_05860.
Step 3: N-(L-Arginino)succinate <=> L-Arginine + Fumarate. N-(L-Arginino)succinate <=> Fumarate + L-Arginine (R01086, EC 4.3.2.1). Catalysed by argininosuccinate lyase: X792_05865.

[Reaction sequence 15]
Step 1: L-Serine <=> O-Acetyl-L-serine. L-Serine + Acetyl-CoA <=> O-Acetyl-L-serine + CoA (R00586, EC 2.3.1.30). Catalysed by serine O-acetyltransferase: X792_07955.
Step 2: O-Acetyl-L-serine + Hydrogen sulfide <=> L-Cysteine. O-Acetyl-L-serine + Hydrogen sulfide <=> L-Cysteine + Acetate (R00897, EC 2.5.1.47). Catalysed by cysteine synthase: X792_05325.

[Reaction sequence 16 (genes listed for only part of it)]
Step 1: 5-Phospho-alpha-D-ribose 1-diphosphate + L-Glutamine <=> 5-Phosphoribosylamine. 5-Phosphoribosylamine + Diphosphate + L-Glutamate <=> L-Glutamine + 5-Phospho-alpha-D-ribose 1-diphosphate + H2O (R01072, EC 2.4.2.14). Catalysed by amidophosphoribosyltransferase: X792_06635.
Step 2: 5-Phosphoribosylamine <=> 5'-Phosphoribosylglycinamide. ATP + 5-Phosphoribosylamine + Glycine <=> ADP + Orthophosphate + 5'-Phosphoribosylglycinamide (R04144, EC 6.3.4.13). Catalysed by phosphoribosylamine---glycine ligase: X792_03905.
Step 3: 5'-Phosphoribosylglycinamide <=> 5'-Phosphoribosyl-N-formylglycinamide. 10-Formyltetrahydrofolate + 5'-Phosphoribosylglycinamide <=> Tetrahydrofolate + 5'-Phosphoribosyl-N-formylglycinamide (R04325, EC 2.1.2.2). Catalysed by phosphoribosylglycinamide formyltransferase 1: X792_03290.
Step 4: 5'-Phosphoribosyl-N-formylglycinamide <=> 2-(Formamido)-N1-(5'-phosphoribosyl)acetamidine. ATP + 5'-Phosphoribosyl-N-formylglycinamide + L-Glutamine + H2O <=> ADP + Orthophosphate + 2-(Formamido)-N1-(5'-phosphoribosyl)acetamidine + L-Glutamate (R04463, EC 6.3.5.3). Catalysed by phosphoribosylformylglycinamidine synthase subunit PurQ / glutaminase: X792_01815; phosphoribosylformylglycinamidine synthase subunit PurSL: X792_01820.
Step 5: 2-(Formamido)-N1-(5'-phosphoribosyl)acetamidine <=> Aminoimidazole ribotide. ATP + 2-(Formamido)-N1-(5'-phosphoribosyl)acetamidine <=> ADP + Orthophosphate + Aminoimidazole ribotide (R04208, EC 6.3.3.1). Catalysed by phosphoribosylformylglycinamidine cyclo-ligase: X792_06640.
Step 6: Aminoimidazole ribotide <=> 5-Carboxyamino-1-(5-phospho-D-ribosyl)imidazole. Reaction R07404. No gene is listed for this step.
Step 7: 5-Carboxyamino-1-(5-phospho-D-ribosyl)imidazole <=> 1-(5-Phospho-D-ribosyl)-5-amino-4-imidazolecarboxylate (R07405, EC 5.4.99.18). Catalysed by 5-(carboxyamino)imidazole ribonucleotide mutase: X792_03910.
Step 8: 1-(5-Phospho-D-ribosyl)-5-amino-4-imidazolecarboxylate <=> 1-(5'-Phosphoribosyl)-5-amino-4-(N-succinocarboxamide)-imidazole. ATP + 1-(5-Phospho-D-ribosyl)-5-amino-4-imidazolecarboxylate + L-Aspartate <=> ADP + Orthophosphate + 1-(5'-Phosphoribosyl)-5-amino-4-(N-succinocarboxamide)-imidazole (R04591, EC 6.3.2.6). Catalysed by phosphoribosylaminoimidazole-succinocarboxamide synthase: X792_03920.
Step 9: 1-(5'-Phosphoribosyl)-5-amino-4-(N-succinocarboxamide)-imidazole <=> 1-(5'-Phosphoribosyl)-5-amino-4-imidazolecarboxamide. 1-(5'-Phosphoribosyl)-5-amino-4-(N-succinocarboxamide)-imidazole <=> Fumarate + 1-(5'-Phosphoribosyl)-5-amino-4-imidazolecarboxamide (R04559, EC 4.3.2.2). Catalysed by adenylosuccinate lyase: X792_03915.
Step 10: 1-(5'-Phosphoribosyl)-5-amino-4-imidazolecarboxamide <=> 1-(5'-Phosphoribosyl)-5-formamido-4-imidazolecarboxamide. 10-Formyltetrahydrofolate + 1-(5'-Phosphoribosyl)-5-amino-4-imidazolecarboxamide <=> Tetrahydrofolate + 1-(5'-Phosphoribosyl)-5-formamido-4-imidazolecarboxamide (R04560, EC 2.1.2.3). Catalysed by phosphoribosylaminoimidazolecarboxamide formyltransferase / IMP cyclohydrolase: purH (X792_06650).
Step 11: 1-(5'-Phosphoribosyl)-5-formamido-4-imidazolecarboxamide <=> IMP. IMP + H2O <=> 1-(5'-Phosphoribosyl)-5-formamido-4-imidazolecarboxamide (R01127, EC 3.5.4.10). Catalysed by phosphoribosylaminoimidazolecarboxamide formyltransferase / IMP cyclohydrolase: purH.

[Reaction sequence 17 (genes listed for only part of it)]
Step 1: CO2 + D-Ribulose 1,5-bisphosphate <=> 3-Phospho-D-glycerate. Reaction R00024. No gene is listed for this step.
Step 2: 3-Phospho-D-glycerate <=> 3-Phospho-D-glyceroyl phosphate. ATP + 3-Phospho-D-glycerate <=> ADP + 3-Phospho-D-glyceroyl phosphate (R01512, EC 2.7.2.3). Catalysed by phosphoglycerate kinase: pgk (X792_03450).
Step 3: 3-Phospho-D-glyceroyl phosphate <=> D-Glyceraldehyde 3-phosphate. D-Glyceraldehyde 3-phosphate + Orthophosphate + NAD+ <=> 3-Phospho-D-glyceroyl phosphate + NADH + H+ (R01061, EC 1.2.1.12). Catalysed by glyceraldehyde 3-phosphate dehydrogenase (phosphorylating): gapA (X792_02875).
Step 4: D-Glyceraldehyde 3-phosphate <=> Glycerone phosphate (R01015, EC 5.3.1.1). Catalysed by triosephosphate isomerase (TIM): tpiA (X792_03440).
Step 5: D-Glyceraldehyde 3-phosphate + Glycerone phosphate <=> D-Fructose 1,6-bisphosphate. D-Fructose 1,6-bisphosphate <=> Glycerone phosphate + D-Glyceraldehyde 3-phosphate (R01068, EC 4.1.2.13). Catalysed by fructose 1,6-bisphosphate aldolase/phosphatase: X792_05635.
Step 6: D-Fructose 1,6-bisphosphate <=> D-Fructose 6-phosphate. D-Fructose 1,6-bisphosphate + H2O <=> D-Fructose 6-phosphate + Orthophosphate (R00762, EC 3.1.3.11). Catalysed by fructose 1,6-bisphosphate aldolase/phosphatase: X792_05635.
Step 7: D-Fructose 6-phosphate + D-Glyceraldehyde 3-phosphate <=> D-Erythrose 4-phosphate + D-Xylulose 5-phosphate. Reaction R01067 (X792_03130), as in step 1 of reaction sequence 8.
Step 8: D-Erythrose 4-phosphate + Glycerone phosphate <=> Sedoheptulose 1,7-bisphosphate. Reaction R01829. No gene is listed for this step.
Step 9: From the product of step 7: D-Erythrose 4-phosphate + D-Fructose 6-phosphate <=> Sedoheptulose 7-phosphate + D-Glyceraldehyde 3-phosphate. Reaction R08575 (X792_06605), as in step 2 of reaction sequence 8.
Step 10: From the product of step 8: Sedoheptulose 1,7-bisphosphate <=> Sedoheptulose 7-phosphate. Reaction R01845. No gene is listed for this step.
Step 11: Sedoheptulose 7-phosphate + D-Glyceraldehyde 3-phosphate <=> D-Ribose 5-phosphate + D-Xylulose 5-phosphate. Reaction R01641 (X792_03130), as in step 3 of reaction sequence 8.
Step 12: D-Ribose 5-phosphate <=> D-Ribulose 5-phosphate. Reaction R01056 (X792_03125), as in step 5 of reaction sequence 8.
Step 13: From the product of step 11: D-Xylulose 5-phosphate <=> D-Ribulose 5-phosphate. Reaction R01529 (X792_03120), as in step 4 of reaction sequence 8.
Step 14: D-Ribulose 5-phosphate <=> D-Ribulose 1,5-bisphosphate. Reaction R01523. No gene is listed for this step.

[Reaction sequence 18 (genes listed for only part of it)]
Step 1: alpha-D-Glucose <=> alpha-D-Glucose 6-phosphate. ATP + alpha-D-Glucose <=> ADP + alpha-D-Glucose 6-phosphate (R01786, EC 2.7.1.2). Catalysed by glucokinase: X792_00250.
Step 2: alpha-D-Glucose 6-phosphate <=> D-Fructose 6-phosphate (R13199, EC 5.3.1.9). Catalysed by glucose/mannose-6-phosphate isomerase: X792_02465.
Step 3: D-Fructose 6-phosphate <=> D-Fructose 1,6-bisphosphate. ATP + D-Fructose 6-phosphate <=> ADP + D-Fructose 1,6-bisphosphate (R00756, EC 2.7.1.11). Catalysed by 6-phosphofructokinase 2: X792_06300.
Step 4: D-Fructose 1,6-bisphosphate <=> Glycerone phosphate + D-Glyceraldehyde 3-phosphate. Reaction R01068 (X792_05635), as in step 5 of reaction sequence 17.
Step 5: Glycerone phosphate <=> D-Glyceraldehyde 3-phosphate. Reaction R01015 (tpiA), as in step 4 of reaction sequence 17.
Step 6: D-Glyceraldehyde 3-phosphate <=> 3-Phospho-D-glyceroyl phosphate. Reaction R01061 (gapA), as in step 3 of reaction sequence 17.
Step 7: 3-Phospho-D-glyceroyl phosphate <=> 3-Phospho-D-glycerate. Reaction R01512 (pgk), as in step 2 of reaction sequence 17.
Step 8: 3-Phospho-D-glycerate <=> 2-Phospho-D-glycerate. 2-Phospho-D-glycerate <=> 3-Phospho-D-glycerate (R01518, EC 5.4.2.12). Catalysed by 2,3-bisphosphoglycerate-independent phosphoglycerate mutase: X792_03445, X792_08185.
Step 9: 2-Phospho-D-glycerate <=> Phosphoenolpyruvate. 2-Phospho-D-glycerate <=> Phosphoenolpyruvate + H2O (R00658, EC 4.2.1.11). Catalysed by enolase 1/2/3: eno (X792_02890).
Step 10: Phosphoenolpyruvate <=> Pyruvate. Reaction R00200. No gene is listed for this step.

[Reaction sequence 19 (genes listed for only part of it)]
Step 1: GTP <=> 2,5-Diamino-6-(5-phospho-D-ribosylamino)pyrimidin-4(3H)-one. GTP + 4 H2O <=> Formate + 2,5-Diamino-6-(5-phospho-D-ribosylamino)pyrimidin-4(3H)-one + 2 Orthophosphate (R00425, EC 3.5.4.25). Catalysed by 3,4-dihydroxy 2-butanone 4-phosphate synthase / GTP cyclohydrolase II: X792_05445.
Step 2: 2,5-Diamino-6-(5-phospho-D-ribosylamino)pyrimidin-4(3H)-one <=> 5-Amino-6-(5'-phosphoribosylamino)uracil. 2,5-Diamino-6-(5-phospho-D-ribosylamino)pyrimidin-4(3H)-one + H2O <=> 5-Amino-6-(5'-phosphoribosylamino)uracil + Ammonia (R03459, EC 3.5.4.26). Catalysed by diaminohydroxyphosphoribosylaminopyrimidine deaminase / 5-amino-6-(5-phosphoribosylamino)uracil reductase: X792_05455.
Step 3: 5-Amino-6-(5'-phosphoribosylamino)uracil <=> 5-Amino-6-(5'-phospho-D-ribitylamino)uracil. 5-Amino-6-(5'-phospho-D-ribitylamino)uracil + NADP+ <=> 5-Amino-6-(5'-phosphoribosylamino)uracil + NADPH + H+ (R03458, EC 1.1.1.193). Catalysed by diaminohydroxyphosphoribosylaminopyrimidine deaminase / 5-amino-6-(5-phosphoribosylamino)uracil reductase: X792_05455.
Step 4: 5-Amino-6-(5'-phospho-D-ribitylamino)uracil <=> 5-Amino-6-(1-D-ribitylamino)uracil. Reaction R07280. No gene is listed for this step.
Step 5: New starting compound: D-Ribulose 5-phosphate <=> L-3,4-Dihydroxybutan-2-one 4-phosphate. D-Ribulose 5-phosphate <=> L-3,4-Dihydroxybutan-2-one 4-phosphate + Formate (R07281, EC 4.1.99.12). Catalysed by 3,4-dihydroxy 2-butanone 4-phosphate synthase / GTP cyclohydrolase II: X792_05445.
Step 6: 5-Amino-6-(1-D-ribitylamino)uracil + L-3,4-Dihydroxybutan-2-one 4-phosphate <=> 6,7-Dimethyl-8-(D-ribityl)lumazine. 5-Amino-6-(1-D-ribitylamino)uracil + L-3,4-Dihydroxybutan-2-one 4-phosphate <=> 6,7-Dimethyl-8-(D-ribityl)lumazine + 2 H2O + Orthophosphate (R04457, EC 2.5.1.78). Catalysed by 6,7-dimethyl-8-ribityllumazine synthase: ribH (X792_05440).
Step 7: 6,7-Dimethyl-8-(D-ribityl)lumazine <=> Riboflavin. 2 6,7-Dimethyl-8-(D-ribityl)lumazine <=> Riboflavin + 5-Amino-6-(1-D-ribitylamino)uracil (R00066, EC 2.5.1.9). Catalysed by riboflavin synthase: X792_05450.
Step 8: Riboflavin <=> FMN. ATP + Riboflavin <=> ADP + FMN (R00549, EC 2.7.1.26). Catalysed by riboflavin kinase / FMN adenylyltransferase: X792_02935.
Step 9: FMN <=> FAD. ATP + FMN <=> Diphosphate + FAD (R00161, EC 2.7.7.2). Catalysed by riboflavin kinase / FMN adenylyltransferase: X792_02935.

[Reaction sequence 20 (genes listed for only part of it)]
Step 1: 5-Phospho-alpha-D-ribose 1-diphosphate <=> 1-(5-Phospho-D-ribosyl)-ATP. 1-(5-Phospho-D-ribosyl)-ATP + Diphosphate <=> ATP + 5-Phospho-alpha-D-ribose 1-diphosphate (R01071, EC 2.4.2.17). Catalysed by ATP phosphoribosyltransferase: X792_03940.
Step 2: 1-(5-Phospho-D-ribosyl)-ATP <=> Phosphoribosyl-AMP. Reaction R04035. No gene is listed for this step.
Step 3: Phosphoribosyl-AMP <=> 5-(5-Phospho-D-ribosylaminoformimino)-1-(5-phosphoribosyl)-imidazole-4-carboxamide. Phosphoribosyl-AMP + H2O <=> 5-(5-Phospho-D-ribosylaminoformimino)-1-(5-phosphoribosyl)-imidazole-4-carboxamide (R04037, EC 3.5.4.19). Catalysed by phosphoribosyl-AMP cyclohydrolase: X792_06215.
Step 4: 5-(5-Phospho-D-ribosylaminoformimino)-1-(5-phosphoribosyl)-imidazole-4-carboxamide <=> N-(5'-Phospho-D-1'-ribulosylformimino)-5-amino-1-(5''-phospho-D-ribosyl)-4-imidazolecarboxamide (R04640, EC 5.3.1.16). Catalysed by phosphoribosylformimino-5-aminoimidazole carboxamide ribotide isomerase: X792_06225.
Step 5: N-(5'-Phospho-D-1'-ribulosylformimino)-5-amino-1-(5''-phospho-D-ribosyl)-4-imidazolecarboxamide <=> D-erythro-1-(Imidazol-4-yl)glycerol 3-phosphate. N-(5'-Phospho-D-1'-ribulosylformimino)-5-amino-1-(5''-phospho-D-ribosyl)-4-imidazolecarboxamide + L-Glutamine <=> D-erythro-1-(Imidazol-4-yl)glycerol 3-phosphate + 1-(5'-Phosphoribosyl)-5-amino-4-imidazolecarboxamide + L-Glutamate (R04558, EC 4.3.2.10). Catalysed by imidazole glycerol-phosphate synthase subunit HisF: X792_04370, X792_05295; imidazole glycerol-phosphate synthase subunit HisH: hisH (X792_05310).
Step 6: D-erythro-1-(Imidazol-4-yl)glycerol 3-phosphate <=> 3-(Imidazol-4-yl)-2-oxopropyl phosphate. D-erythro-1-(Imidazol-4-yl)glycerol 3-phosphate <=> 3-(Imidazol-4-yl)-2-oxopropyl phosphate + H2O (R03457, EC 4.2.1.19). Catalysed by imidazoleglycerol-phosphate dehydratase: hisB (X792_03925).
Step 7: 3-(Imidazol-4-yl)-2-oxopropyl phosphate <=> L-Histidinol phosphate. L-Histidinol phosphate + 2-Oxoglutarate <=> 3-(Imidazol-4-yl)-2-oxopropyl phosphate + L-Glutamate (R03243, EC 2.6.1.9). Catalysed by histidinol-phosphate aminotransferase: X792_03175, X792_03930.
Step 8: L-Histidinol phosphate <=> L-Histidinol. Reaction R03013. No gene is listed for this step.
Step 9: L-Histidinol <=> L-Histidinal. L-Histidinol + NAD+ <=> L-Histidinal + NADH + H+ (R03012, EC 1.1.1.23). Catalysed by histidinol dehydrogenase: X792_03935.
Step 10: L-Histidinal <=> L-Histidine. L-Histidinal + H2O + NAD+ <=> L-Histidine + NADH + H+ (R01163, EC 1.1.1.23). Catalysed by histidinol dehydrogenase: X792_03935.

[Reaction sequence 21]
Step 1: ADP <=> dADP. dADP + Thioredoxin disulfide + H2O <=> Thioredoxin + ADP (R02017, EC 1.17.4.1). Catalysed by ribonucleoside-diphosphate reductase alpha chain: X792_00390, X792_01660, X792_03030.
Step 2: dADP <=> dATP. ATP + dADP <=> ADP + dATP (R01137, EC 2.7.4.6). Catalysed by nucleoside-diphosphate kinase: X792_01890.
Step 3: New starting compound: GDP <=> dGDP. dGDP + Thioredoxin disulfide + H2O <=> GDP + Thioredoxin (R02019, EC 1.17.4.1). Catalysed by ribonucleoside-diphosphate reductase alpha chain: X792_00390, X792_01660, X792_03030.
Step 4: dGDP <=> dGTP. ATP + dGDP <=> ADP + dGTP (R01857, EC 2.7.4.6). Catalysed by nucleoside-diphosphate kinase: X792_01890.
Step 5: New starting compound: CDP <=> dCDP. dCDP + Thioredoxin disulfide + H2O <=> Thioredoxin + CDP (R02024, EC 1.17.4.1). Catalysed by ribonucleoside-diphosphate reductase alpha chain: X792_00390, X792_01660, X792_03030.
Step 6: dCDP <=> dCTP. ATP + dCDP <=> ADP + dCTP (R02326, EC 2.7.4.6). Catalysed by nucleoside-diphosphate kinase: X792_01890.
Step 7: New starting compound: UDP <=> dUDP. dUDP + Thioredoxin disulfide + H2O <=> Thioredoxin + UDP (R02018, EC 1.17.4.1). Catalysed by ribonucleoside-diphosphate reductase alpha chain: X792_00390, X792_01660, X792_03030.
Step 8: dUDP <=> dUTP. ATP + dUDP <=> ADP + dUTP (R02331, EC 2.7.4.6). Catalysed by nucleoside-diphosphate kinase: X792_01890.

[Reaction sequence 22]
Step 1: D-Glyceraldehyde 3-phosphate + Pyruvate <=> 1-Deoxy-D-xylulose 5-phosphate. Pyruvate + D-Glyceraldehyde 3-phosphate <=> 1-Deoxy-D-xylulose 5-phosphate + CO2 (R05636, EC 2.2.1.7). Catalysed by 1-deoxy-D-xylulose-5-phosphate synthase: X792_03455.
Step 2: 1-Deoxy-D-xylulose 5-phosphate <=> 2-C-Methyl-D-erythritol 4-phosphate. 2-C-Methyl-D-erythritol 4-phosphate + NADP+ <=> 1-Deoxy-D-xylulose 5-phosphate + NADPH + H+ (R05688, EC 1.1.1.267). Catalysed by 1-deoxy-D-xylulose-5-phosphate reductoisomerase: X792_01780.
Step 3: 2-C-Methyl-D-erythritol 4-phosphate <=> 4-(Cytidine 5'-diphospho)-2-C-methyl-D-erythritol. 2-C-Methyl-D-erythritol 4-phosphate + CTP <=> 4-(Cytidine 5'-diphospho)-2-C-methyl-D-erythritol + Diphosphate (R05633, EC 2.7.7.60). Catalysed by 2-C-methyl-D-erythritol 4-phosphate cytidylyltransferase: X792_00300.
Step 4: 4-(Cytidine 5'-diphospho)-2-C-methyl-D-erythritol <=> 2-Phospho-4-(cytidine 5'-diphospho)-2-C-methyl-D-erythritol. 4-(Cytidine 5'-diphospho)-2-C-methyl-D-erythritol + ATP <=> 2-Phospho-4-(cytidine 5'-diphospho)-2-C-methyl-D-erythritol + ADP (R05634, EC 2.7.1.148). Catalysed by 4-diphosphocytidyl-2-C-methyl-D-erythritol kinase: X792_01945.

The pathway described above: Metabolic pathways - Dehalococcoides mccartyi CG1
KEGG pathway dmx01100
Class: Pathway map
